Streptomycin biosynthesis in Rothia dentocariosa ATCC 17931
Subsystem of KBase model GCF_000164695.2, a genome-scale metabolic model of Rothia dentocariosa ATCC 17931. It holds 4 reactions and 3 genes.
The model file names no subsystems; reactions are grouped by the subsystem or pathway that their identifiers have in BiGG, VMH, KEGG or MetaCyc, so a group may be only a fragment of its pathway.

reaction | equation | compartment | EC | gene rule | PMID
rxn01675_c0: dTTP:alpha-D-glucose-1-phosphate thymidylyltransferase | Glucose-1-phosphate + TTP <=> PPi + dTDPglucose | cytosol | 2.7.7.24 | rfbA [HMPREF0733_RS06820] | -
rxn01997_c0: dTDPglucose 4,6-hydro-lyase | dTDPglucose => H2O + dTDP-4-oxo-6-deoxy-D-glucose | cytosol | 4.2.1.46 | rfbB [HMPREF0733_RS06825] | -
rxn02000_c0: dTDP-4-dehydro-6-deoxy-D-glucose 3,5-epimerase | dTDP-4-oxo-6-deoxy-D-glucose <=> dTDP-4-oxo-L-rhamnose | cytosol | 5.1.3.13 | rfbD [HMPREF0733_RS06830] | -
rxn02003_c0: dTDP-6-deoxy-L-mannose:NADP+ 4-oxidoreductase | NADP + dTDP-rhamnose <=> NADPH + H+ + dTDP-4-oxo-L-rhamnose | cytosol | 1.1.1.133 | rfbD [HMPREF0733_RS06830] | -

Genes: rfbD, rfbB, rfbA